MAPK signaling pathway - yeast in Yarrowia lipolytica
Subsystem of v4.1.2 (Halion1/dFBA-Y.lipo), a genome-scale metabolic model of Yarrowia lipolytica. It holds 6 reactions and 15 genes.

- UDP-D-glucose [cytoplasm] => (1-3)-beta-D-glucan [cell envelope] + H+ [cytoplasm] + UDP [cytoplasm]. 1,3-beta-glucan synthase (EC 2.4.1.34), encoded by YALI0C01411g or YALI0E21021g. PMID 7649185.
- 2 hydrogen peroxide => 2 H2O + oxygen in the cytoplasm. catalase (EC 1.11.1.6), encoded by YALI0E34265g or YALI0E34749g or YALI0F30987g. PMID 3536508.
- 2 hydrogen peroxide => 2 H2O + oxygen in the peroxisome. catalase (EC 1.11.1.6), encoded by YALI0E34265g or YALI0E34749g or YALI0F30987g. PMID 9931255.
- dihydroxyacetone phosphate + H+ + NADH => glycerol 3-phosphate + NAD in the cytoplasm. glycerol-3-phosphate dehydrogenase (NAD) (EC 1.1.1.8), encoded by YALI0B02948g. PMID 8196651. Reaction included due to orthology and bidirectional BLAST with S. cerevisiae gene, added by getModelFromHomology
- dihydroxyacetone phosphate + H+ + NADH => glycerol 3-phosphate + NAD in the mitochondrion. glycerol-3-phosphate dehydrogenase (NAD) (EC 1.1.1.8), encoded by YALI0B02948g. Reaction included due to orthology and bidirectional BLAST with S. cerevisiae gene, added by getModelFromHomology
- H+ + methylglyoxal + NADPH => (S)-lactaldehyde + NADP(+) in the cytoplasm. L-lactaldehyde:NADP+ 1-oxidoreductase (EC 1.1.1.-, 1.1.1.21, 1.1.1.265, 1.1.1.283), encoded by YALI0B08052g or YALI0C20251g or YALI0D07062g or YALI0D07634g or YALI0D08778g or YALI0D11616g or YALI0D12386g or YALI0F09097g or YALI0F24937g. PMID 12722185.

Genes: YALI0C01411g, YALI0E21021g, YALI0E34265g, YALI0E34749g, YALI0F30987g, YALI0B02948g, YALI0B08052g, YALI0C20251g, YALI0D07062g, YALI0D07634g, YALI0D08778g, YALI0D11616g, YALI0D12386g, YALI0F09097g, YALI0F24937g